# Nucleotide excision repair - Blattabacterium sp. (Blatta orientalis)
KEGG pathway bbq03420
Organism: Blattabacterium sp. (Blatta orientalis) (Prokaryotes > Bacteria > Bacteroidota > Blattabacterium)
Projected from a reference pathway through KEGG orthologs, so not all of it need apply to this organism.
Class: Genetic Information Processing > Replication and repair

[Genes]
- BLBBOR_141: DNA helicase II / ATP-dependent DNA helicase PcrA [K03657; EC 5.6.2.4]
- BLBBOR_332: DNA ligase (NAD) [K01972; EC 6.5.1.2]
